Exchange and demand reactions in Cutibacterium acnes subsp. defendens ATCC 11828
Subsystem of 1091045.3 (emmamglass/PATHGENN), a genome-scale metabolic model of Cutibacterium acnes subsp. defendens ATCC 11828. It holds 43 reactions.

Boundary reactions, extracellular, both ways: Fe2+; Folate; Na+; Riboflavin; L-Proline; Cl-; Phosphate; K+; Cytosine; BIOT; L-Histidine; L-Tryptophan; Thyminose; Nicotinamide; L-Leucine; L-Lysine; Ca2+; Co2+; L-Valine; PAN; Mn2+; L-Tyrosine; HYXN; Mg; L-Isoleucine; L-Arginine; Pyridoxol; L-Methionine; L-Alanine; L-Asparagine; L-Aspartate; L-Cysteine; L-Glutamine; L-Glutamate; Glycine; L-Phenylalanine; L-Serine; L-Threonine; D-Glucose.
Boundary reactions, cytosol, both ways: Sulfate; Nitrate; N2.
Boundary reactions, cytosol, leaves the system: Biomass.